Nucleotides and nucleic acids in an organism or community that the file does not name
Subsystem of SRR9275400.asm1 (Gibbons-Lab/2021_microbiome_course_data), a genome-scale metabolic model of an organism or community that the file does not name. It holds 6 reactions and 3 genes.
The model file names no subsystems; reactions are grouped by the subsystem or pathway that their identifiers have in BiGG, VMH, KEGG or MetaCyc, so a group may be only a fragment of its pathway.

1. 3  nucleotidase  3  AMP, EC 3.1.3.6
   3 AMP + H2O ⇌ Adenosine + Phosphate  (cytosol)
   Genes: k79_223_15

2. 3  nucleotidase  3  UMP, EC 3.1.3.6
   3 UMP + H2O ⇌ Phosphate + Uridine  (cytosol)
   Genes: k79_223_15

3. 3  nucleotidase  3  cMP, EC 3.1.3.6
   3 CMP + H2O ⇌ Cytidine + Phosphate  (cytosol)
   Genes: k79_223_15

4. 3  nucleotidase  guanosine 3  phosphate, EC 3.1.3.6
   Guanosine 3 phosphate + H2O ⇌ Guanosine + Phosphate  (cytosol)
   Genes: k79_223_15

5. Deoxycytidine kinase, EC 2.7.1.145, 2.7.1.213, 2.7.1.74
   ATP + Deoxycytidine → ADP + DCMP + H+  (cytosol)
   Genes: k79_217_72

6. Phosphoribosylformylglycinamidine synthase, EC 6.3.5.3
   ATP + N2-Formyl-N1-(5-phospho-D-ribosyl)glycinamide + L-Glutamine + H2O → ADP + 2-(Formamido)-N1-(5-phospho-D-ribosyl)acetamidine + L-Glutamate + 2 H+ + Phosphate  (cytosol)
   Genes: k79_304_25